Achromobacter xylosoxidans GCA_034424905.1 (cristalzucsd/Achromobacter_xylosoxidans): genome-scale metabolic model of Achromobacter xylosoxidans
File GCA_034424905.mat in the GitHub repository cristalzucsd/Achromobacter_xylosoxidans.

The model has 2119 reactions, 1765 metabolites and 1179 genes. Metabolites by compartment: cytoplasm 1009, periplasm 394, extracellular 362.
The model file names no subsystems; reactions are grouped by the subsystem or pathway that their identifiers have in BiGG, VMH, KEGG or MetaCyc, so a group may be only a fragment of its pathway.

Subsystems (reactions, genes):
- Exchange and demand reactions: 356, 0
- Transport, Inner Membrane: 259, 215
- Cofactor and Prosthetic Group Biosynthesis: 188, 154
- Alternate Carbon Metabolism: 169, 151
- Glycerophospholipid metabolism: 159, 32
- Nucleotide Salvage Pathway: 126, 59
- Cell Envelope Biosynthesis: 113, 65
- Transport, Outer Membrane Porin: 92, 38
- Inorganic Ion Transport and Metabolism: 78, 52
- Membrane Lipid Metabolism: 43, 42
- Transport: 40, 3
- Lipopolysaccharide Biosynthesis / Recycling: 39, 32
- Arginine and proline metabolism: 35, 32
- Murein Recycling: 32, 25
- Transport, Outer Membrane: 30, 14
- Purine and Pyrimidine Biosynthesis: 27, 22
- Oxidative Phosphorylation: 26, 71
- Tyrosine, Tryptophan, and Phenylalanine Metabolism: 22, 40
- Glycolysis / Gluconeogenesis: 19, 24
- Threonine and Lysine Metabolism: 19, 23
- Reactions with no subsystem: 19, 9
- Glycine and Serine Metabolism: 18, 31
- Methionine Metabolism: 18, 20
- Nitrogen metabolism: 17, 19
- Valine, leucine, and isoleucine metabolism: 16, 21
- Histidine metabolism: 14, 18
- Murein Biosynthesis: 14, 12
- Cysteine Metabolism: 13, 32
- Citric Acid Cycle: 11, 23
- Pentose phosphate pathway: 11, 11
- Pyruvate metabolism: 10, 14
- Alanine and Aspartate Metabolism: 9, 8
- Anaplerotic Reactions: 8, 12
- Folate Metabolism: 8, 18
- Metabolite Repair: 8, 2
- Methylglyoxal Metabolism: 6, 8
- Glutamate metabolism: 6, 12
- Intracellular demand: 6, 0
- Glyoxylate Metabolism: 5, 5
- Tyrosine metabolism: 4, 4
- Amino Acid Metabolism: 4, 0
- Valine, leucine and isoleucine degradation: 3, 7
- ROS Detoxification: 2, 6
- Alternate Carbon: 2, 1
- Biomass and maintenance functions: 2, 2
- Butanoate metabolism: 1, 2
- Nucleotides and nucleic acids: 1, 1
- Other Amino Acid Metabolism: 1, 3
- Selenoamino acid metabolism: 1, 1
- Cofactor and Prosthetic Group Metabolism: 1, 7
- Iron uptake and metabolism: 1, 1
- Benzoate degradation: 1, 10
- Terpenoid backbone biosynthesis: 1, 1
- Sulfite metabolism: 1, 2
- Alternate Carbon and Nitrogen source, Amines and Polyamines Metabolism: 1, 1
- Glycine, serine and threonine metabolism: 1, 1
- Glutathione metabolism: 1, 1
- Riboflavin metabolism: 1, 1

Biomass reaction E. coli biomass objective function (iML1515) - core - with 75.37 GAM estimate: 0.000714625 10-Formyltetrahydrofolate [cytoplasm] + 0.000714625 Pyridoxal 5'-phosphate [cytoplasm] + 0.000492846 Two disacharide linked murein units, tripeptide crosslinked tetrapeptide (A2pm->D-ala) (middle of chain) [periplasm] + 0.192098 L-Threonine [cytoplasm] + 0.000714625 Reduced glutathione [cytoplasm] + 0.000714625 Thiamine diphosphate [cytoplasm] + 0.000255337 Nickel [cytoplasm] + 0.000546247 Manganese [cytoplasm] + 2.24322e-05 Molybdopterin guanine dinucleotide [cytoplasm] + 0.000714625 Siroheme [cytoplasm] + 0.279582 L-Serine [cytoplasm] + 0.176177 CTP [cytoplasm] + 0.000894083 Acetyl-CoA [cytoplasm] + 0.237993 L-Arginine [cytoplasm] + 0.315858 L-Aspartate [cytoplasm] + 0.00109567 Two linked disacharide tripeptide murein units (uncrosslinked, middle of chain) [periplasm] + 0.000714625 5-Methyltetrahydrofolate [cytoplasm] + 0.00586762 Nicotinamide adenine dinucleotide [cytoplasm] + 0.00685773 Magnesium [cytoplasm] + 0.438244 L-Methionine [cytoplasm] + 0.010287 Ammonium [cytoplasm] + 0.000714625 Chorismate [cytoplasm] + 0.000269566 Zinc [cytoplasm] + 0.000714625 Ubiquinol-8 [cytoplasm] + 0.550902 L-Tyrosine [cytoplasm] + 0.0116256 L-Cysteine [cytoplasm] + 0.000714625 S-Adenosyl-L-methionine [cytoplasm] + 0.280834 L-Tryptophan [cytoplasm] + 0.111063 L-Lysine [cytoplasm] + 75.4606 ATP [cytoplasm] + 0.000714625 5,6,7,8-Tetrahydrofolate [cytoplasm] + 0.0197853 DTTP [cytoplasm] + 0.126409 Phosphatidylethanolamine (dihexadecanoyl, n-C16:0) [periplasm] + 0.0303372 Phosphatidylglycerol (dihexadecanoyl, n-C16:0) [periplasm] + 0.302691 Glycogen [cytoplasm] + 0.0417704 DCTP [cytoplasm] + 0.00842653 Cardiolipin (tetrahexadecanoyl, n-C16:0) [periplasm] + 0.000282021 Cardiolipin (tetraoctadec-11-enoyl, n-C18:1) [periplasm] + 0.00423127 Phosphatidylethanolamine (dioctadec-11-enoyl, n-C18:1) [periplasm] + 1.97629e-05 Co2+ [cytoplasm] + 0.0834495 UTP [cytoplasm] + 0.154303 Potassium [cytoplasm] + 0.00530832 Fe2+ [cytoplasm] + 0.0197611 DATP [cytoplasm] + 0.00143246 Nicotinamide adenine dinucleotide phosphate [cytoplasm] + 0.169985 L-Glutamate [cytoplasm] + 0.385286 L-Isoleucine [cytoplasm] + 0.000714625 Heme O [cytoplasm] + 0.00438347 Two linked disacharide tetrapeptide murein units (uncrosslinked, middle of chain) [periplasm] + 0.0839953 L-Glutamine [cytoplasm] + 0.00101551 Phosphatidylglycerol (dioctadec-11-enoyl, n-C18:1) [periplasm] + 0.00617235 Iron (Fe3+) [cytoplasm] + 2.24322e-05 Molybdopterin cytosine dinucleotide [cytoplasm] + 0.166992 L-Alanine [cytoplasm] + 0.537977 L-Phenylalanine [cytoplasm] + 0.000714625 5,10-Methylenetetrahydrofolate [cytoplasm] + 0.000560476 Copper [cytoplasm] + 0.000176253 Undecaprenyl diphosphate [cytoplasm] + 0.0152015 KDO(2)-lipid IV(A) [extracellular] + 70.457 H2O [cytoplasm] + 0.00411464 Calcium [cytoplasm] + 0.0813022 Glycine [cytoplasm] + 9.93425e-05 Malonyl CoA [cytoplasm] + 0.00443805 Two disacharide linked murein units, tetrapeptide corsslinked tetrapeptide (A2pm->D-ala) (middle of chain) [periplasm] + 0.00411464 Chloride [cytoplasm] + 0.00802618 Phosphatidylethanolamine (dihexadec-9enoyl, n-C16:1) [periplasm] + 0.00822014 L-Histidine [cytoplasm] + 2.05534e-05 [2Fe-2S] iron-sulfur cluster [cytoplasm] + 0.000714625 Riboflavin [cytoplasm] + 0.00192628 Phosphatidylglycerol (dihexadec-9-enoyl, n-C16:1) [periplasm] + 0.00342926 Sulfate [cytoplasm] + 0.106617 Putrescine [cytoplasm] + 0.17603 GTP [cytoplasm] + 6.4092e-06 Biotin [cytoplasm] + 0.000714625 Protoheme [cytoplasm] + 0.00107354 Nicotinamide adenine dinucleotide phosphate - reduced [cytoplasm] + 0.241178 L-Valine [cytoplasm] + 0.319096 L-Proline [cytoplasm] + 5.53361e-06 Molybdate [cytoplasm] + 0.000205534 [4Fe-4S] iron-sulfur cluster [cytoplasm] + 0.000144207 Nicotinamide adenine dinucleotide - reduced [cytoplasm] + 0.00184585 Coenzyme A [cytoplasm] + 0.192098 L-Asparagine [cytoplasm] + 0.315858 L-Leucine [cytoplasm] + 0.00054824 Three disacharide linked murein units (tetrapeptide crosslinked tetrapeptide (A2pm->D-ala) & tetrapeptide corsslinked tetrapeptide (A2pm->D-ala)) (middle of chain) [periplasm] + 0.0417354 DGTP [cytoplasm] + 0.000714625 Flavin adenine dinucleotide oxidized [cytoplasm] + 0.000314051 Succinyl-CoA [cytoplasm] + 0.000535079 Cardiolipin (tetrahexadec-9-enoyl, n-C16:1) [periplasm] => 75.3772 H+ [cytoplasm] + 75.3772 ADP [cytoplasm] + 75.3741 Phosphate [cytoplasm] + 0.642056 Diphosphate [cytoplasm]

Biomass reaction E. coli biomass objective function (iML1515) - WT - with 75.37 GAM estimate: 0.000223 10-Formyltetrahydrofolate [cytoplasm] + 0.000223 Pyridoxal 5'-phosphate [cytoplasm] + 0.000605 Two disacharide linked murein units, tripeptide crosslinked tetrapeptide (A2pm->D-ala) (middle of chain) [periplasm] + 0.246506 L-Threonine [cytoplasm] + 0.000223 Adenosylcobalamin [cytoplasm] + 0.000223 Reduced glutathione [cytoplasm] + 0.000223 Thiamine diphosphate [cytoplasm] + 0.000307 Nickel [cytoplasm] + 0.000658 Manganese [cytoplasm] + 7e-06 Molybdopterin guanine dinucleotide [cytoplasm] + 0.000223 Siroheme [cytoplasm] + 0.209684 L-Serine [cytoplasm] + 0.129799 CTP [cytoplasm] + 0.000279 Acetyl-CoA [cytoplasm] + 0.28742 L-Arginine [cytoplasm] + 0.234232 L-Aspartate [cytoplasm] + 0.001345 Two linked disacharide tripeptide murein units (uncrosslinked, middle of chain) [periplasm] + 0.000223 5-Methyltetrahydrofolate [cytoplasm] + 0.001787 Nicotinamide adenine dinucleotide [cytoplasm] + 0.008253 Magnesium [cytoplasm] + 0.149336 L-Methionine [cytoplasm] + 0.012379 Ammonium [cytoplasm] + 0.000223 Chorismate [cytoplasm] + 0.000324 Zinc [cytoplasm] + 0.000223 Ubiquinol-8 [cytoplasm] + 0.133993 L-Tyrosine [cytoplasm] + 0.088988 L-Cysteine [cytoplasm] + 0.000223 S-Adenosyl-L-methionine [cytoplasm] + 0.055234 L-Tryptophan [cytoplasm] + 0.333448 L-Lysine [cytoplasm] + 75.5522 ATP [cytoplasm] + 0.000223 5,6,7,8-Tetrahydrofolate [cytoplasm] + 0.024805 DTTP [cytoplasm] + 0.044164 Phosphatidylethanolamine (dihexadecanoyl, n-C16:0) [periplasm] + 0.010599 Phosphatidylglycerol (dihexadecanoyl, n-C16:0) [periplasm] + 0.154187 Glycogen [cytoplasm] + 0.025612 DCTP [cytoplasm] + 0.002944 Cardiolipin (tetrahexadecanoyl, n-C16:0) [periplasm] + 0.00118 Cardiolipin (tetraoctadec-11-enoyl, n-C18:1) [periplasm] + 0.008151 Core oligosaccharide lipid A [extracellular] + 0.017704 Phosphatidylethanolamine (dioctadec-11-enoyl, n-C18:1) [periplasm] + 2.4e-05 Co2+ [cytoplasm] + 0.140101 UTP [cytoplasm] + 0.18569 Potassium [cytoplasm] + 0.006388 Fe2+ [cytoplasm] + 0.024805 DATP [cytoplasm] + 0.000112 Nicotinamide adenine dinucleotide phosphate [cytoplasm] + 0.255712 L-Glutamate [cytoplasm] + 0.006744 Spermidine [cytoplasm] + 0.282306 L-Isoleucine [cytoplasm] + 0.000223 Heme O [cytoplasm] + 0.005381 Two linked disacharide tetrapeptide murein units (uncrosslinked, middle of chain) [periplasm] + 0.255712 L-Glutamine [cytoplasm] + 0.004249 Phosphatidylglycerol (dioctadec-11-enoyl, n-C18:1) [periplasm] + 0.007428 Iron (Fe3+) [cytoplasm] + 7e-06 Molybdopterin cytosine dinucleotide [cytoplasm] + 0.499149 L-Alanine [cytoplasm] + 0.180021 L-Phenylalanine [cytoplasm] + 0.000223 5,10-Methylenetetrahydrofolate [cytoplasm] + 0.000223 2-Demethylmenaquinol 8 [cytoplasm] + 0.000674 Copper [cytoplasm] + 3e-06 Lipoate (protein bound) [cytoplasm] + 5.5e-05 Undecaprenyl diphosphate [cytoplasm] + 70.0288 H2O [cytoplasm] + 0.004952 Calcium [cytoplasm] + 0.595297 Glycine [cytoplasm] + 3.1e-05 Malonyl CoA [cytoplasm] + 0.005448 Two disacharide linked murein units, tetrapeptide corsslinked tetrapeptide (A2pm->D-ala) (middle of chain) [periplasm] + 0.000223 Menaquinol 8 [cytoplasm] + 0.004952 Chloride [cytoplasm] + 0.03435 Phosphatidylethanolamine (dihexadec-9enoyl, n-C16:1) [periplasm] + 0.092056 L-Histidine [cytoplasm] + 2.5e-05 [2Fe-2S] iron-sulfur cluster [cytoplasm] + 0.000223 Riboflavin [cytoplasm] + 0.008244 Phosphatidylglycerol (dihexadec-9-enoyl, n-C16:1) [periplasm] + 0.004126 Sulfate [cytoplasm] + 0.03327 Putrescine [cytoplasm] + 0.209121 GTP [cytoplasm] + 2e-06 Biotin [cytoplasm] + 0.000223 Protoheme [cytoplasm] + 0.000335 Nicotinamide adenine dinucleotide phosphate - reduced [cytoplasm] + 0.411184 L-Valine [cytoplasm] + 0.214798 L-Proline [cytoplasm] + 7e-06 Molybdate [cytoplasm] + 0.000248 [4Fe-4S] iron-sulfur cluster [cytoplasm] + 4.5e-05 Nicotinamide adenine dinucleotide - reduced [cytoplasm] + 0.000168 Coenzyme A [cytoplasm] + 0.234232 L-Asparagine [cytoplasm] + 0.437778 L-Leucine [cytoplasm] + 0.000223 Enterochelin [cytoplasm] + 0.000673 Three disacharide linked murein units (tetrapeptide crosslinked tetrapeptide (A2pm->D-ala) & tetrapeptide corsslinked tetrapeptide (A2pm->D-ala)) (middle of chain) [periplasm] + 0.025612 DGTP [cytoplasm] + 0.000223 Flavin adenine dinucleotide oxidized [cytoplasm] + 9.8e-05 Succinyl-CoA [cytoplasm] + 0.00229 Cardiolipin (tetrahexadec-9-enoyl, n-C16:1) [periplasm] => 75.3772 H+ [cytoplasm] + 75.3772 ADP [cytoplasm] + 75.3732 Phosphate [cytoplasm] + 0.749831 Diphosphate [cytoplasm]